AGORA2 Desulfovibrio sp 6 1 46AFAA: Inositol phosphate metabolism
Organism: Desulfovibrio sp 6 1 46AFAA
3 reactions and 1 gene.

reaction | equation | compartment | EC | gene rule | PMID
MI1PP: Myo-Inositol 1-Phosphatase | H2O + 1D-myo-inositol 1-phosphate(2-) → myo-inositol + phosphate | cytosol | 3.1.3.25 | HMPREF1022_RS01480 | -
MI3PP: Myo-Inositol 3-Phosphatase | H2O + 1D-myo-inositol 3-phosphate(2-) → myo-inositol + phosphate | cytosol | 3.1.3.25 | HMPREF1022_RS01480 | -
MI4PP: Myo-Inositol 4-Phosphatase | H2O + 1D-myo-inositol 4-phosphate(2-) → myo-inositol + phosphate | cytosol | 3.1.3.25 | HMPREF1022_RS01480 | -